38323.36 (emmamglass/PATHGENN): Selenocompound metabolism
Organism: Bartonella henselae
5 reactions and 10 genes.
The model file names no subsystems; reactions are grouped by the subsystem or pathway that their identifiers have in BiGG, VMH, KEGG or MetaCyc, so a group may be only a fragment of its pathway.
The model names genes by KEGG entries, such as daa:AKL17_2636. These are probably homologs, not this organism's own genes.

- 5-Methyltetrahydropteroyltri-L-glutamate + Selenohomocysteine <=> Tetrahydropteroyltri-L-glutamate + Selenomethionine in the cytosol. 5-methyltetrahydropteroyltri-L-glutamate:L-selenohomocysteine Se-methyltransferase (EC 2.1.1.13, 2.1.1.14), encoded by daa:AKL17_2636.
- Selenomethionine + H2O <=> Methaneselenol + NH3 + 2-Oxobutyrate in the cytosol. Selenomethionine methanethiol-lyase (deaminating) (EC 4.4.1.1, 4.4.1.11), encoded by cbi:CLJ_B0032.
- Methylselenic acid + 2 NADPH + 3 H+ <=> Methaneselenol + 2 H2O + 2 NADP in the cytosol. methaneselenol:NADP+ oxidoreductase (EC 1.8.1.9), encoded by ipo:Ilyop_2474 or mphl:MPHLCCUG_02876 or bhe:BH11660.
- 3 NADPH + Selenite + 4 H+ <=> 3 NADP + Selenide + 3 H2O in the cytosol. Hydrogen selenide:NADP+ oxidoreductase (EC 1.8.1.-, 1.8.1.9), encoded by ipo:Ilyop_2474 or mphl:MPHLCCUG_02876 or bhe:BH11660.
- Selenate + ATP <=> Adenylylselenate + PPi in the cytosol. ATP:selenate adenylyltransferase (EC 2.7.7.4), encoded by aeh:Mlg_1260 or lug:FPZ22_04235 or ead:OV14_b1343 or anc:GBB76_10480 or brk:CWS35_01960.